# ABC transporters - Streptococcus agalactiae NGBS572
KEGG pathway sagg02010
Organism: Streptococcus agalactiae NGBS572 (Prokaryotes > Bacteria > Bacilli > Streptococcus)
Projected from a reference pathway through KEGG orthologs, so not all of it need apply to this organism.
Class: Environmental Information Processing > Membrane transport

The ATP-binding cassette (ABC) transporters form one of the largest known protein families, and are widespread in bacteria, archaea, and eukaryotes. They couple ATP hydrolysis to active transport of a wide variety of substrates such as ions, sugars, lipids, sterols, peptides, proteins, and drugs. The structure of a prokaryotic ABC transporter usually consists of three components; typically two integral membrane proteins each having six transmembrane segments, two peripheral proteins that bind and hydrolyze ATP, and a periplasmic (or lipoprotein) substrate-binding protein. Many of the genes for the three components form operons as in fact observed in many bacterial and archaeal genomes. On the other hand, in a typical eukaryotic ABC transporter, the membrane spanning protein and the ATP-binding protein are fused, forming a multi-domain protein with the membrane-spanning domain (MSD) and the nucleotide-binding domain (NBD).

## Interactions and regulation (reference wiring, genes placed by orthology)
- Key: -> activation, -| inhibition, => induced expression, =| repressed expression, --- binding, -+- dissociation, ..> indirect effect, -/- lost interaction, ... state change.
- Orthophosphate is linked to the complex of pstB/EN73_05225 [pstB]/EN73_05230 [pstB] + EN73_05235 [pstA]/EN73_09385 [pstA] + EN73_05240 [pstC]/EN73_09390 [pstC] + EN73_05245 [pstS]/EN73_09395 [pstS] (relation type not given)
- L-Glutamine is linked to the complex of EN73_07235 [glnQ] + EN73_07230 [glnH] (relation type not given)
- L-Aspartate/L-Glutamate/L-Glutamine is linked to the complex of EN73_04030 [peb1A] + EN73_04020 [peb1B]/EN73_04025 [peb1B] + EN73_04035 [peb1C] (relation type not given)
- Hemine is linked to the complex of EN73_00855 [hrtA] + EN73_00850 [hrtB] (relation type not given)
- Spermidine/Putrescine is linked to the complex of EN73_05735 [potA] + EN73_05730 [potB] + EN73_05725 [potC] + EN73_05720 [potD] (relation type not given)
- Fe3+ is linked to EN73_09295 [afuA] (relation type not given)
- L-Cystine is linked to the complex of EN73_01745 [tcyC] + EN73_07890 [tcyB]/EN73_01740 [tcyB] + EN73_01735 [tcyA]/EN73_07895 [tcyA]/EN73_08050 [tcyA] (relation type not given)
- L-Arginine/L-Lysine/L-Histidine is linked to the complex of EN73_07135 [artP] + EN73_02915 [artQ] + glnQ (relation type not given)
- Maltose/Maltodextrin is linked to EN73_09190 [msmX] (relation type not given)
- Betaine/Choline/L-Proline is linked to the complex of EN73_08810 [proV] + EN73_08805 [proW] (relation type not given)
- Betaine/Choline/L-Proline is linked to the complex of EN73_10245 [opuA]/EN73_01470 [opuA] + EN73_01455 [opuBD]/EN73_01465 [opuBD] + EN73_10250 [opuC]/EN73_01460 [opuC] (relation type not given)
- Galactose oligosaccharide/Cyclomaltodextrin/Maltodextrin is linked to the complex of EN73_09190 [msmX] + EN73_07190 [ganQ] + EN73_07185 [ganP] + EN73_07180 [cycB] (relation type not given)
- L-Lysine is linked to the complex of EN73_00920 [lysY] + EN73_00925 [lysX1] (relation type not given)
- L-Valine/L-Leucine/L-Isoleucine is linked to the complex of EN73_07740 [livF] + EN73_07745 [livG] + EN73_07750 [livM] + EN73_07755 [livH] + EN73_07760 [livK] (relation type not given)
- Bacitracin is linked to the complex of EN73_05155 [braD] + EN73_05160 [braE] (relation type not given)
- Melibiose/Raffinose/Isomaltotriose is linked to EN73_09190 [msmX] (relation type not given)
- Mannitol/D-Sorbitol is linked to EN73_09190 [msmX] (relation type not given)
- D-Methionine is linked to the complex of EN73_04310 [metN]/EN73_08035 [metN] + EN73_04315 [metI]/EN73_08030 [metI] + EN73_05140 [metQ]/EN73_04320 [metQ]/EN73_08045 [metQ] (relation type not given)
- Sucrose/Maltose/alpha,alpha-Trehalose is linked to EN73_09190 [msmX] (relation type not given)
- Oligopeptide is linked to the complex of EN73_01005 [oppF] + EN73_01000 [oppD] + EN73_00995 [oppC] + EN73_00990 [oppB] + EN73_05180 [oppA]/EN73_00985 [oppA] (relation type not given)
- Nickel(2+) is linked to the complex of EN73_07455 [nikE] + EN73_07460 [nikD] + EN73_07465 [nikC] + EN73_07470 [nikB] + EN73_07475 [nikA] (relation type not given)
- Cellobiose is linked to EN73_09190 [msmX] (relation type not given)
- alpha-1,5-L-Arabinobiose/alpha-1,5-L-Arabinotriose/alpha-1,5-L-Arabinotetraose is linked to EN73_09190 [msmX] (relation type not given)
- Chitobiose is linked to EN73_09190 [msmX] (relation type not given)
- D-Glucose/D-Mannose is linked to EN73_09190 [msmX] (relation type not given)
- Adenosine/Inosine/Uridine is linked to the complex of EN73_05065 [bmpA]/EN73_02320 [bmpA] + EN73_05080 [nupC] + EN73_05070 [nupA] + EN73_05075 [nupB] (relation type not given)
- Zinc cation is linked to the complex of EN73_01045 [znuC] + EN73_01050 [znuB] + EN73_03130 [znuA]/EN73_06350 [znuA]/EN73_09255 [znuA] (relation type not given)
- Fe2+/Fe3+/Copper is linked to the complex of EN73_07540 [mtsB] + EN73_07535 [mtsC] + EN73_07545 [mtsA] (relation type not given)
- AI-2/D-Ribose/D-Xylose is linked to the complex of EN73_00830 [rbsA] + rbsC + EN73_00820 [rbsB] (relation type not given)
- Biotin is linked to EN73_02780 [bioY]/EN73_02285 [bioY] (relation type not given)
- Biotin is linked to the complex of EN73_10345 [ecfT] group (EN73_10345 [ecfT], EN73_04625 [ecfT], EN73_08000 [ecfT], EN73_08325 [ecfT]) + cbiO + EN73_02780 [bioY]/EN73_02285 [bioY] (relation type not given)

## Genes
- EN73_09295: iron ABC transporter substrate-binding protein [K02012]
- EN73_05720: spermidine/putrescine ABC transporter substrate-binding protein [K11069]
- EN73_05725: spermidine/purescine ABC transporter permease [K11070]
- EN73_05730: spermidine/putrescine ABC transporter permease [K11071]
- EN73_05735: spermidine/putrescine ABC transporter ATP-binding protein [K11072; EC 7.6.2.11]
- EN73_08805: glycine/betaine ABC transporter permease [K02001, K02002]
- EN73_08810: glycine/betaine ABC transporter ATP-binding protein [K02000; EC 7.6.2.9]
- EN73_10250: glycine/betaine ABC transporter permease [K05845]
- EN73_01460: glycine/betaine ABC transporter substrate-binding protein [K05845]
- EN73_01455: amino acid ABC transporter permease [K05846]
- EN73_01465: choline ABC transporter permease [K05846]
- EN73_10245: glycine/betaine ABC transporter ATP-binding protein [K05847; EC 7.6.2.9]
- EN73_01470: glycine/betaine ABC transporter ATP-binding protein [K05847; EC 7.6.2.9]
- EN73_09190: sugar ABC transporter ATP-binding protein [K10112; EC 7.5.2.-]
- EN73_07180: sugar ABC transporter substrate-binding protein [K15770]
- EN73_07185: sugar ABC transporter permease [K15771]
- EN73_07190: sugar ABC transporter permease [K15772]
- EN73_05065: membrane protein [K07335]
- EN73_02320: membrane protein [K07335]
- EN73_05075: branched-chain amino acid ABC transporter permease [K23535]
- EN73_05080: sugar ABC transporter permease [K23536]
- EN73_05070: heme ABC transporter ATP-binding protein [K23537]
- EN73_00820: D-ribose transporter subunit RbsB [K10439]
- rbsC (EN73_00825): ribose ABC transporter permease [K10440]
- EN73_00830: D-ribose transporter ATP-binding protein [K10441; EC 7.5.2.7]
- EN73_00835: ribose pyranase [K06726; EC 5.4.99.62]
- EN73_05245: phosphate-binding protein [K02040]
- EN73_09395: phosphate ABC transporter substrate-binding protein [K02040]
- EN73_05240: phosphate ABC transporter permease [K02037]
- EN73_09390: phosphate ABC transporter permease [K02037]
- EN73_05235: phosphate ABC transporter permease [K02038]
- EN73_09385: phosphate ABC transporter permease [K02038]
- EN73_05225: phosphate ABC transporter ATP-binding protein [K02036; EC 7.3.2.1]
- EN73_05230: phosphate ABC transporter ATP-binding protein [K02036; EC 7.3.2.1]
- pstB (EN73_09380): phosphate ABC transporter ATP-binding protein [K02036; EC 7.3.2.1]
- EN73_07230: amino acid ABC transporter permease [K10036, K10037]
- EN73_07235: peptide ABC transporter ATP-binding protein [K10038; EC 7.4.2.1]
- EN73_04030: glutamine ABC transporter substrate-binding protein [K10039]
- EN73_04020: glutamine ABC transporter permease [K10040]
- EN73_04025: glutamine ABC transporter permease [K10040]
- EN73_04035: ABC transporter [K10041; EC 7.4.2.1]
- EN73_01735: amino acid ABC transporter substrate-binding protein [K02424]
- EN73_07895: ABC transporter substrate-binding protein [K02424]
- EN73_08050: amino acid ABC transporter substrate-binding protein [K02424]
- EN73_07890: amino acid ABC transporter permease [K10009]
- EN73_01740: amino acid ABC transporter permease [K10009]
- EN73_01745: amino acid ABC transporter ATP-binding protein [K10010; EC 7.4.2.1]
- EN73_07135: amino acid ABC transporter substrate-binding protein [K23059]
- EN73_02915: glutamine ABC transporter permease [K17077]
- glnQ (EN73_02920): glutamine ABC transporter ATP-binding protein [K23060; EC 7.4.2.1]
- EN73_00925: glutamine ABC transporter substrate-binding protein [K17073]
- EN73_00920: ABC transporter [K17076]
- EN73_07760: branched-chain amino acid ABC transporter substrate-binding protein [K01999]
- EN73_07755: ABC transporter permease [K01997]
- EN73_07750: branched-chain amino acid ABC transporter permease [K01998]
- EN73_07745: branched-chain amino acid ABC transporter ATP-binding protein [K01995]
- EN73_07740: amino acid ABC transporter ATPase [K01996]
- EN73_05140: O-sialoglycoprotein endopeptidase [K02073]
- EN73_04320: membrane protein [K02073]
- EN73_08045: O-sialoglycoprotein endopeptidase [K02073]
- EN73_04315: ABC transporter permease [K02072]
- EN73_08030: methionine ABC transporter permease [K02072]
- EN73_04310: ABC transporter ATP-binding protein [K02071]
- EN73_08035: methionine ABC transporter ATP-binding protein [K02071]
- EN73_05180: ABC transporter substrate-binding protein [K15580]
- EN73_00985: ABC transporter substrate-binding protein [K15580]
- EN73_00990: peptide ABC transporter permease [K15581]
- EN73_00995: peptide ABC transporter permease [K15582]
- EN73_01000: peptide ABC transporter ATP-binding protein [K15583]
- EN73_01005: peptide ABC transporter substrate-binding protein [K10823]
- EN73_07475: nickel ABC transporter substrate-binding protein [K15584]
- EN73_07470: peptide ABC transporter permease [K15585]
- EN73_07465: peptide ABC transporter permease [K15586]
- EN73_07460: peptide ABC transporter ATP-binding protein [K15587; EC 7.2.2.11]
- EN73_07455: peptide ABC transporter ATP-binding protein [K10824; EC 7.2.2.11]
- EN73_03130: zinc-binding protein AdcA [K09815]
- EN73_06350: adhesion protein [K09815]
- EN73_09255: adhesion protein [K09815]
- EN73_01050: zinc ABC transporter permease [K09816]
- EN73_01045: zinc ABC transporter ATP-binding protein [K09817; EC 7.2.2.20]
- EN73_07545: manganese ABC transporter substrate-binding protein [K11704]
- EN73_07535: manganese ABC transporter substrate-binding protein [K11705]
- EN73_07540: manganese ABC transporter ATP-binding protein [K11706]
- EN73_02780: biotin biosynthesis protein BioY [K03523]
- EN73_02285: biotin biosynthesis protein BioY [K03523]
- EN73_10345: cobalt ABC transporter permease [K16785]
- EN73_04625: ABC transporter [K16785]
- EN73_08000: cobalt ABC transporter permease [K16785]
- EN73_08325: cobalt transporter [K16785]
- cbiO (EN73_10355): cobalt transporter ATP-binding subunit [K16786; EC 7.-.-.-]
- cbiO (EN73_10350): cobalt transporter ATP-binding subunit [K16787; EC 7.-.-.-]
- EN73_03775: ABC transporter permease [K11051]
- EN73_03770: ABC transporter ATP-binding protein [K11050]
- EN73_00850: permease [K09813]
- EN73_00855: hemin ABC transporter ATP-binding protein [K09814; EC 7.6.2.-]
- EN73_09690: membrane protein [K16916]
- EN73_09695: peptide ABC transporter ATP-binding protein [K16917]
- EN73_05160: ABC transporter permease [K19084]
- EN73_05155: bacteriocin ABC transporter ATP-binding protein [K19083]
- EN73_03060: cell division protein FtsX [K09811]
- EN73_03055: cell division protein FtsE [K09812]
- EN73_08310: ABC transporter ATP-binding protein [K14699; EC 7.-.-.-]
- EN73_02765: multidrug ABC transporter ATP-binding protein [K18889]
- EN73_02770: multidrug ABC transporter ATP-binding protein [K18890]
- EN73_06580: multidrug ABC transporter ATP-binding protein [K18887]
- EN73_05535: multidrug ABC transporter ATP-binding protein [K18887]
- EN73_06575: multidrug ABC transporter ATPase [K18888]
- EN73_05530: sugar ABC transporter ATP-binding protein [K18888]
- EN73_08530: cysteine ABC transporter ATP-binding protein [K16012]
- EN73_08535: cysteine ABC transporter ATP-binding protein [K16013]
